Enterobacter-Hormaechei (paromita98/RECONSTRUCTION-OF-GENOME-SCALE-METABOLIC-MODEL): pyrimidine deoxyribonucleotides de novo biosynthesis II
Organism: Enterobacter hormaechei
37 reactions and 10 genes.

reaction | equation | compartment | EC | gene rule | PMID
rxn00076_c0: NAD+ phosphohydrolase | H2O + NAD => 2 H+ + AMP + Nicotinamide ribonucleotide | cytosol | 3.6.1.22 | NZ_CP035385_1_129073_128618 or NZ_CP035385_1_267231_268001 or NZ_CP035385_1_3602871_3603293 or NZ_CP035385_1_4313030_4312440 | -
rxn00107_c0: ATP:2'-deoxy-5-hydroxymethylcytidine-5'-diphosphate phosphotransferase | ATP + 2'-Deoxy-5-hydroxymethylcytidine-5'-diphosphate <=> ADP + 2'-Deoxy-5-hydroxymethylcytidine-5'-triphosphate | cytosol | 2.7.4.6 | NZ_CP035385_1_3458865_3458437 | -
rxn00117_c0: ATP:UDP phosphotransferase | ATP + UDP <=> ADP + UTP | cytosol | 2.7.4.6 | NZ_CP035385_1_3458865_3458437 | -
rxn00463_c0: Uridine triphosphate pyrophosphohydrolase | H2O + UTP => PPi + 2 H+ + UMP | cytosol | 3.6.1.9, 3.6.1.19 | NZ_CP035385_1_129073_128618 or NZ_CP035385_1_3602871_3603293 or NZ_CP035385_1_4313030_4312440 | -
rxn90016_c0: Anaerobic Uridine desoxribonucleotide-triphosphate reductase | H+ + Formate + UTP => H2O + CO2 + dUTP | cytosol | 1.1.98.6 | NZ_CP035385_1_502678_500573 | -
rxn01519_c0: dUTP nucleotidohydrolase | H2O + dUTP => PPi + 2 H+ + dUMP | cytosol | 3.6.1.9, 3.6.1.19 | NZ_CP035385_1_129073_128618 or NZ_CP035385_1_3602871_3603293 or NZ_CP035385_1_4313030_4312440 | -
rxn01517_c0: ATP:dUMP phosphotransferase | H+ + ATP + dUMP <=> ADP + dUDP | cytosol | 2.7.4.12, 2.7.4.13, 2.7.4.9 | NZ_CP035385_1_1716031_1716666 | -
rxn01678_c0: ATP:dUDP phosphotransferase | ATP + dUDP <=> ADP + dUTP | cytosol | 2.7.4.6 | NZ_CP035385_1_3458865_3458437 | -
rxn01520_c0: 5,10-Methylenetetrahydrofolate:dUMP C-methyltransferase | 5-10-Methylenetetrahydrofolate + dUMP => Dihydrofolate + dTMP | cytosol | 2.1.1.45 | NZ_CP035385_1_3764531_3763740 | -
rxn01513_c0: ATP:dTMP phosphotransferase | H+ + ATP + dTMP <=> ADP + dTDP | cytosol | 2.7.4.12, 2.7.4.13, 2.7.4.9 | NZ_CP035385_1_122656_122036 or NZ_CP035385_1_1716031_1716666 | -
rxn01512_c0: ATP:dTDP phosphotransferase | ATP + dTDP <=> ADP + TTP | cytosol | 2.7.4.6 | NZ_CP035385_1_3458865_3458437 | -
rxn11007_c0: TMDSf | 5-10-Methylenetetrahydrofolate + dUMP + FMNH2 <=> H+ + FMN + Tetrahydrofolate + dTMP | cytosol | 2.1.1.45 | NZ_CP035385_1_3764531_3763740 | -
rxn00121_c0: FAD nucleotidohydrolase | H2O + FAD => 2 H+ + AMP + FMN | cytosol | 3.6.1.9, 3.6.1.19 | NZ_CP035385_1_129073_128618 or NZ_CP035385_1_3602871_3603293 or NZ_CP035385_1_4313030_4312440 | -
rxn00212_c0: UDP-glucose glucophosphohydrolase | H2O + UDP-glucose => 2 H+ + UMP + Glucose-1-phosphate | cytosol | 3.6.1.9, 3.6.1.19 | NZ_CP035385_1_129073_128618 or NZ_CP035385_1_3602871_3603293 or NZ_CP035385_1_4313030_4312440 | -
rxn00237_c0: ATP:GDP phosphotransferase | ATP + GDP <=> ADP + GTP | cytosol | 2.7.4.6 | NZ_CP035385_1_3458865_3458437 | -
rxn00238_c0: ATP:nucleoside-diphosphate phosphotransferase | ATP + NDP <=> ADP + NTP | cytosol | 2.7.4.6 | NZ_CP035385_1_3458865_3458437 | -
rxn00301_c0: GTP diphosphohydrolase (diphosphate-forming) | H2O + GTP => PPi + 2 H+ + GMP | cytosol | 3.6.1.9, 3.6.1.19 | NZ_CP035385_1_129073_128618 or NZ_CP035385_1_3602871_3603293 or NZ_CP035385_1_4313030_4312440 | -
rxn00359_c0: 3'-phosphoadenylyl-sulfate sulfohydrolase | H2O + 3-phosphoadenylylsulfate => 2 H+ + Adenosine 3-5-bisphosphate + Sulfate | cytosol | 3.6.1.9, 3.6.1.19 | NZ_CP035385_1_129073_128618 or NZ_CP035385_1_3602871_3603293 or NZ_CP035385_1_4313030_4312440 | -
rxn00409_c0: ATP:CDP phosphotransferase | ATP + CDP <=> ADP + CTP | cytosol | 2.7.4.6 | NZ_CP035385_1_3458865_3458437 | -
rxn00407_c0: CTP aminohydrolase | H2O + H+ + CTP => NH3 + UTP | cytosol | 3.5.4.13 | NZ_CP035385_1_3114031_3113453 | -
rxn90014_c0: Anaerobic Cytosine desoxribonucleotide-triphosphate reductase | H+ + Formate + CTP => H2O + CO2 + dCTP | cytosol | 1.1.98.6 | NZ_CP035385_1_502678_500573 | -
rxn01672_c0: dCTP aminohydrolase | H2O + H+ + dCTP => NH3 + dUTP | cytosol | 3.5.4.13 | NZ_CP035385_1_3114031_3113453 | -
rxn01673_c0: ATP:dCDP phosphotransferase | ATP + dCDP <=> ADP + dCTP | cytosol | 2.7.4.6 | NZ_CP035385_1_3458865_3458437 | -
rxn00515_c0: ATP:IDP phosphotransferase | ATP + IDP <=> ADP + ITP | cytosol | 2.7.4.6 | NZ_CP035385_1_3458865_3458437 | -
rxn00514_c0: Inosine 5'-triphosphate pyrophosphohydrolase | H2O + ITP => PPi + 2 H+ + IMP | cytosol | 3.6.1.9, 3.6.1.19 | NZ_CP035385_1_129073_128618 or NZ_CP035385_1_3602871_3603293 or NZ_CP035385_1_4313030_4312440 | -
rxn00839_c0: ATP:dADP phosphotransferase | ATP + dADP <=> ADP + dATP | cytosol | 2.7.4.6 | NZ_CP035385_1_3458865_3458437 | -
rxn01353_c0: ATP:dGDP phosphotransferase | ATP + dGDP <=> ADP + dGTP | cytosol | 2.7.4.6 | NZ_CP035385_1_3458865_3458437 | -
rxn01351_c0: 2'-Deoxyguanosine 5'-triphosphate diphosphohydrolase | H2O + dGTP => PPi + 2 H+ + dGMP | cytosol | 3.6.1.9, 3.6.1.19 | NZ_CP035385_1_129073_128618 or NZ_CP035385_1_3602871_3603293 or NZ_CP035385_1_4313030_4312440 | -
rxn01962_c0: XTP pyrophosphohydrolase | H2O + XTP => PPi + 2 H+ + XMP | cytosol | 3.6.1.9, 3.6.1.19 | NZ_CP035385_1_129073_128618 or NZ_CP035385_1_3602871_3603293 or NZ_CP035385_1_4313030_4312440 | -
rxn02154_c0: Deamino-NAD+ nucleotidohydrolase | H2O + Deamido-NAD => 2 H+ + AMP + Nicotinate ribonucleotide | cytosol | 3.6.1.22 | NZ_CP035385_1_129073_128618 or NZ_CP035385_1_267231_268001 or NZ_CP035385_1_3602871_3603293 or NZ_CP035385_1_4313030_4312440 | -
rxn02176_c0: Dephospho-CoA nucleotidohydrolase | H2O + Dephospho-CoA => 2 H+ + AMP + Phosphopantetheine | cytosol | 3.6.1.9, 3.6.1.19 | NZ_CP035385_1_129073_128618 or NZ_CP035385_1_3602871_3603293 or NZ_CP035385_1_4313030_4312440 | -
rxn02517_c0: ATP:dIDP phosphotransferase | ATP + dIDP <=> ADP + dITP | cytosol | 2.7.4.6 | NZ_CP035385_1_3458865_3458437 | -
rxn02518_c0: 2'-Deoxyinosine-5'-triphosphate pyrophosphohydrolase | H2O + dITP => PPi + 2 H+ + dIMP | cytosol | 3.6.1.9, 3.6.1.19 | NZ_CP035385_1_129073_128618 or NZ_CP035385_1_3602871_3603293 or NZ_CP035385_1_4313030_4312440 | -
rxn05763_c0: Dinucleotide nucleotidohydrolase | H2O + Dinucleotide => 2 Mononucleotide | cytosol | 3.6.1.9, 3.6.1.19 | NZ_CP035385_1_129073_128618 or NZ_CP035385_1_3602871_3603293 or NZ_CP035385_1_4313030_4312440 | -
rxn11771_c0: inosine triphosphate pyrophosphatase | H2O + 6-Thioinosine-5'-triphosphate => PPi + H+ + 6-Thioinosine 5'-monophosphate | cytosol | 3.6.1.9, 3.6.1.19 | NZ_CP035385_1_129073_128618 or NZ_CP035385_1_3602871_3603293 or NZ_CP035385_1_4313030_4312440 | -
rxn90013_c0: Anaerobic Adenosine desoxribonucleotide-triphosphate reductase | H+ + ATP + Formate => H2O + CO2 + dATP | cytosol | 1.1.98.6 | NZ_CP035385_1_502678_500573 | -
rxn90015_c0: Anaerobic Guanine desoxribonucleotide-triphosphate reductase | H+ + Formate + GTP => H2O + CO2 + dGTP | cytosol | 1.1.98.6 | NZ_CP035385_1_502678_500573 | -

Genes: NZ_CP035385_1_129073_128618, NZ_CP035385_1_267231_268001, NZ_CP035385_1_3602871_3603293, NZ_CP035385_1_4313030_4312440, NZ_CP035385_1_3458865_3458437, NZ_CP035385_1_3114031_3113453, NZ_CP035385_1_122656_122036, NZ_CP035385_1_1716031_1716666, NZ_CP035385_1_3764531_3763740, NZ_CP035385_1_502678_500573